Cardiolipin Biosynthesis CL(16:0/i-16:0/19:0/i-19:0) (SMP0282893)

Organism: Mus musculus
Category: Metabolite Pathway / Metabolic

Reactions among these elements:
1. Dihydroxyacetone phosphate + NADH => Glycerol 3-phosphate + NAD; enzyme: Glycerol-3-phosphate dehydrogenase [NAD(+)], cytoplasmic (Gpd1)

Proteins:
Glycerol-3-phosphate dehydrogenase [NAD(+)], cytoplasmic (Gpd1, P13707); Glycerol-3-phosphate dehydrogenase [NAD(+)], cytoplasmic (Gpd1, Q5DTS5); 1-Acyl-sn-glycerol-3-phosphate acyltransferase epsilon (Agpat5, Q9D1E8); 1-acyl-sn-glycerol-3-phosphate acyltransferase epsilon (Agpat5, Q8CGN6); Phosphatidate cytidylyltransferase 2 (Cds2, Q99L43); Phosphatidate cytidylyltransferase 2 (Cds2, Q6NSU1); CDP-diacylglycerol--glycerol-3-phosphate 3-phosphatidyltransferase, mitochondrial (Pgs1, Q8BHF7); CDP-diacylglycerol--glycerol-3-phosphate 3-phosphatidyltransferase, mitochondrial (Pgs1, Q8R4R7); Phosphatidylglycerophosphatase and protein-tyrosine phosphatase 1 (Ptpmt1, Q66GT5); Phosphatidylglycerophosphatase and protein-tyrosine phosphatase 1 (Ptpmt1, Q9D622); Glycerol-3-phosphate acyltransferase

Genes in the diagram:
Gpam

Metabolites:
Coenzyme A; Cytidine monophosphate; Cytidine triphosphate; Dihydroxyacetone phosphate; Glycerol 3-phosphate; Hydrogen Ion; Isohexadecanoyl-CoA; LysoPA(16:0/0:0); NAD; NADH; PG(16:0/16:0); Phosphate; Pyrophosphate; Water

Summary:
Cardiolipin (CL) is an important component of the inner mitochondrial membrane where it constitutes about 20% of the total lipid composition. It is essential for the optimal function of numerous enzymes that are involved in mitochondrial energy metabolism (Wikipedia). Cardiolipin biosynthesis occurs mainly in the mitochondria, but there also exists an alternative synthesis route for CDP-diacylglycerol that takes place in the endoplasmic reticulum. This second route may supplement this pathway. All membrane-localized enzymes are coloured dark green in the image. First, dihydroxyacetone phosphate (or glycerone phosphate) from glycolysis is used by the cytosolic enzyme glycerol-3-phosphate dehydrogenase [NAD(+)] to synthesize sn-glycerol 3-phosphate. Second, the mitochondrial outer membrane enzyme glycerol-3-phosphate acyltransferase esterifies an acyl-group to the sn-1 position of sn-glycerol 3-phosphate to form 1-acyl-sn-glycerol 3-phosphate (lysophosphatidic acid or LPA). Third, the enzyme 1-acyl-sn-glycerol-3-phosphate acyltransferase converts LPA into phosphatidic acid (PA or 1,2-diacyl-sn-glycerol 3-phosphate) by esterifying an acyl-group to the sn-2 position of the glycerol backbone. PA is then transferred to the inner mitochondrial membrane to continue cardiolipin synthesis. Fourth, magnesium-dependent phosphatidate cytidylyltransferase catalyzes the conversion of PA into CDP-diacylglycerol. Fifth, CDP-diacylglycerol--glycerol-3-phosphate 3-phosphatidyltransferase synthesizes phosphatidylglycerophosphate (PGP). Sixth, phosphatidylglycerophosphatase and protein-tyrosine phosphatase dephosphorylates PGP to form phosphatidylglycerol (PG). Last, cardiolipin synthase catalyzes the synthesis of cardiolipin by transferring a phosphatidyl group from a second CDP-diacylglycerol to PG. It requires a divalent metal cation cofactor.

References:
PMID 3027100, PMID 3755721, PMID 3015943, PMID 1721057, PMID 16682971, PMID 16141072